One subsystem of GCF_001424045 (apachecolab/GEM-Generation-Pipeline), a genome-scale metabolic model of an organism or community that the file does not name: 6 reactions and 8 genes.
The model file names no subsystems; reactions are grouped by the subsystem or pathway that their identifiers have in BiGG, VMH, KEGG or MetaCyc, so a group may be only a fragment of its pathway.

1. 1,3-propanediol dehydrogenase, EC 1.1.1.202
   3-Hydroxypropanal + H+ + NADH ⇌ 1,3-Propanediol + NAD+  (cytosol)
   Genes: WP_062592411.1

2. Glycerol-3-phosphate dehydrogenase (FAD), EC 1.1.5.3, 1.1.99.5
   FAD + Glycerol 3-phosphate ⇌ Dihydroxyacetone phosphate + FADH2  (cytosol)
   Genes: WP_062594350.1

3. Inositol 2-dehydrogenase, EC 1.1.1.18
   Myo-Inositol + NAD+ → 2-Inosose + H+ + NADH  (cytosol)
   Genes: WP_062592077.1 or WP_062596037.1 or WP_062596896.1

4. 3-oxoacid CoA-transferase (Succinyl-CoA: acetoacetate), EC 2.8.3.5
   Acetoacetate + Succinyl-CoA ⇌ Acetoacetyl-CoA + Succinate  (cytosol)
   Genes: WP_062596796.1 or (WP_062596796.1 and WP_062596797.1)

5. Pyruvate,phosphate dikinase., EC 2.7.9.1
   ATP + Phosphate + Pyruvate → AMP + H+ + Phosphoenolpyruvate + Diphosphate  (cytosol)
   Genes: WP_062594658.1

6. Vinylacetyl-CoA Delta-isomerase, EC 5.3.3.3
   Vinylacetyl-CoA ⇌ Crotonoyl-CoA  (cytosol)

Genes: WP_062592411.1, WP_062594350.1, WP_062592077.1, WP_062596037.1, WP_062596896.1, WP_062596796.1, WP_062596797.1, WP_062594658.1

Subsystem: Central Metabolism